W292_S349.asm1 (Gibbons-Lab/2023_cdiff_venturelli): Phenylalanine, tyrosine and tryptophan biosynthesis
Organism: an organism or community that the file does not name
5 reactions and 7 genes.
The model file names no subsystems; reactions are grouped by the subsystem or pathway that their identifiers have in BiGG, VMH, KEGG or MetaCyc, so a group may be only a fragment of its pathway.

- L-Arogenate + NAD+ => CO2 + H+ + NADH + L-Tyrosine in the cytosol. ARNO, encoded by W292_S349_k141_60_141.
- L-Arogenate => CO2 + H2O + L-Phenylalanine in the cytosol. L-Arogenate hydro-lyase (EC 4.2.1.51, 4.2.1.91), encoded by W292_S349_k141_60_144. Rhea 12536, 12537; KEGG R00691; MetaNetX MNXR95958.
- 3-(4-Hydroxyphenyl)pyruvate + H+ <=> 4-Hydroxyphenylacetaldehyde + CO2 in the cytosol. C4HP, encoded by W292_S349_k141_25_5.
- 4-Hydroxyphenylacetate + H+ => CO2 + 4-methylphenol in the cytosol. HPH4CL, encoded by W292_S349_k141_14_45 and W292_S349_k141_14_46 and W292_S349_k141_14_47.
- 3-Dehydroshikimate + H+ + NADH => NAD+ + Shikimate in the cytosol. SKDH_1, encoded by W292_S349_k141_67_12.

Genes: W292_S349_k141_60_141, W292_S349_k141_60_144, W292_S349_k141_25_5, W292_S349_k141_14_45, W292_S349_k141_14_46, W292_S349_k141_14_47, W292_S349_k141_67_12